One subsystem of eciCW773-integrated (HanhanXioyoge/ECOMAP), a genome-scale metabolic model of Corynebacterium glutamicum ATCC 13032: 162 reactions and 55 genes.
The model file names no subsystems; reactions are grouped by the subsystem or pathway that their identifiers have in BiGG, VMH, KEGG or MetaCyc, so a group may be only a fragment of its pathway.

1. 4-aminobutyrate transport in via proton symport
   4-Aminobutanoate [extracellular space] + H+ [extracellular space] + 0.286447 prot_Q8NRM1 [cytosol] => 4-Aminobutanoate [cytosol] + H+ [cytosol]
   Genes: Cgl1027

2. N-Acetyl-D-glucosamine transport via PEP:Pyr PTS, EC 2.7.1.69
   N-Acetyl-D-glucosamine [extracellular space] + Phosphoenolpyruvate [cytosol] + 0.958294 prot_Q8NLB2 [cytosol] => N-Acetyl-D-glucosamine 6-phosphate [cytosol] + Pyruvate [cytosol]
   Genes: Cgl3036

3. pyruvate reversible transport via proton symport (reversible)
   H+ [cytosol] + Pyruvate [cytosol] => H+ [extracellular space] + Pyruvate [extracellular space]

4. pyruvate reversible transport via proton symport
   H+ [extracellular space] + Pyruvate [extracellular space] => H+ [cytosol] + Pyruvate [cytosol]

5. D-alanyl-D-alanine (DalaDala) transport via ABC system
   D-Alanyl-D-alanine [extracellular space] + ATP [cytosol] + H2O [cytosol] => ADP [cytosol] + D-Alanyl-D-alanine [cytosol] + H+ [cytosol] + Phosphate [cytosol]

6. L-alanine transport via ABC system
   L-Alanine [extracellular space] + ATP [cytosol] + H2O [cytosol] + 2.79531 prot_Q8NTA0 [cytosol] => ADP [cytosol] + L-Alanine [cytosol] + H+ [cytosol] + Phosphate [cytosol]
   Genes: Cgl0407

7. arbutin transport via PEP:Pyr PTS
   Arbutin [extracellular space] + Phosphoenolpyruvate [cytosol] + 5.25065 prot_Q8NMU4 [cytosol] => Arbutin 6-phosphate [cytosol] + Pyruvate [cytosol]
   Genes: Cgl2470

8. L-ascorbate transport via PEP:Pyr PTS
   L-Ascorbate [extracellular space] + Phosphoenolpyruvate [cytosol] + 2.73793 prot_Q8NMU4 [cytosol] => L-ascorbate-6-phosphate [cytosol] + Pyruvate [cytosol]
   Genes: Cgl2470

9. L-aspartate transport via ABC system, EC 3.6.3.21
   L-Aspartate [extracellular space] + ATP [cytosol] + H2O [cytosol] => ADP [cytosol] + L-Aspartate [cytosol] + H+ [cytosol] + Phosphate [cytosol]

10. L-aspartate transport in via proton symport
   L-Aspartate [extracellular space] + H+ [extracellular space] => L-Aspartate [cytosol] + H+ [cytosol]

11. beta-alanine transport in via proton symport
   beta-Alanine [extracellular space] + H+ [extracellular space] => beta-Alanine [cytosol] + H+ [cytosol]

12. L-Cysteinylglycine (Cys-Gly) transport via ABC system
   ATP [cytosol] + Cys-Gly [extracellular space] + H2O [cytosol] => ADP [cytosol] + Cys-Gly [cytosol] + H+ [cytosol] + Phosphate [cytosol]

13. chitobiose transport via PEP:Pyr PTS
   N,N'-diacetylchitobiose [extracellular space] + Phosphoenolpyruvate [cytosol] + 0.000856716 prot_Q8NP83 [cytosol] => diacetylchitobiose-6-phosphate [cytosol] + Pyruvate [cytosol]
   Genes: Cgl1933

14. CO2 transporter via diffusion
   CO2 [cytosol] => CO2 [extracellular space]

15. cytidine transport in via proton symport
   Cytidine [extracellular space] + H+ [extracellular space] => Cytidine [cytosol] + H+ [cytosol]

16. D-alanine transport in via proton symport
   D-Alanine [extracellular space] + H+ [extracellular space] + 0.466561 prot_Q8NT40 [cytosol] => D-Alanine [cytosol] + H+ [cytosol]
   Genes: Cgl0470

17. M-diaminopimelic acid ABC transport
   meso-2,6-Diaminoheptanedioate [extracellular space] + ATP [cytosol] + H2O [cytosol] => meso-2,6-Diaminoheptanedioate [cytosol] + ADP [cytosol] + H+ [cytosol] + Phosphate [cytosol]

18. Dihydroxyacetone transport via facilitated diffusion
   Dihydroxyacetone [extracellular space] <=> Dihydroxyacetone [cytosol]

19. D-serine transport in via proton symport
   H+ [extracellular space] + D-Serine [extracellular space] + 0.466561 prot_Q8NT40 [cytosol] => H+ [cytosol] + D-Serine [cytosol]
   Genes: Cgl0470

20. deoxyuridine transport in via proton symport
   Deoxyuridine [extracellular space] + H+ [extracellular space] => Deoxyuridine [cytosol] + H+ [cytosol]

21. ethanol reversible transport via diffusion
   Ethanol [extracellular space] <=> Ethanol [cytosol]

22. Fructose-6-phosphate transport via phosphate antiport
   D-Fructose 6-phosphate [extracellular space] + 2 Phosphate [cytosol] => D-Fructose 6-phosphate [cytosol] + 2 Phosphate [extracellular space]

23. formate transport via proton symport (uptake only)
   Formate [extracellular space] + H+ [extracellular space] => Formate [cytosol] + H+ [cytosol]

24. Fructose transport via PEP:Pyr PTS (f6p generating)
   D-Fructose [extracellular space] + Phosphoenolpyruvate [cytosol] + 0.000856716 prot_Q8NP83 [cytosol] => D-Fructose 6-phosphate [cytosol] + Pyruvate [cytosol]
   Genes: Cgl1933

25. Fumarate transport via proton symport (2 H)
   Fumarate [extracellular space] + 2 H+ [extracellular space] + 0.452629 prot_Q8NMH8 [cytosol] => Fumarate [cytosol] + 2 H+ [cytosol]
   Genes: Cgl2595

26. Fumarate transport via proton symport (3 H)
   Fumarate [extracellular space] + 3 H+ [extracellular space] => Fumarate [cytosol] + 3 H+ [cytosol]

27. sn-glycerol-3-phosphocholine transport via ABC system
   ATP [cytosol] + sn-Glycero-3-phosphocholine [extracellular space] + H2O [cytosol] + 0.191038 prot_Q8NQP3 [cytosol] + 0.175025 prot_Q8NQP2 [cytosol] + 0.264073 prot_Q8NQP1 [cytosol] + 0.247471 prot_Q8NQP0 [cytosol] => ADP [cytosol] + sn-Glycero-3-phosphocholine [cytosol] + H+ [cytosol] + Phosphate [cytosol]
   Genes: Cgl1383 and Cgl1384 and Cgl1385 and Cgl1386

28. sn-glycerol-3-phosphoethanolamine transport via ABC system
   ATP [cytosol] + sn-Glycero-3-phosphoethanolamine [extracellular space] + H2O [cytosol] + 0.464976 prot_Q8NQP3 [cytosol] + 0.426 prot_Q8NQP2 [cytosol] + 0.642739 prot_Q8NQP1 [cytosol] + 0.602331 prot_Q8NQP0 [cytosol] => ADP [cytosol] + sn-Glycero-3-phosphoethanolamine [cytosol] + H+ [cytosol] + Phosphate [cytosol]
   Genes: Cgl1383 and Cgl1384 and Cgl1385 and Cgl1386

29. sn-glycerol-3-phosphoglycerol transport via ABC system
   ATP [cytosol] + Glycerophosphoglycerol [extracellular space] + H2O [cytosol] + 0.250557 prot_Q8NQP3 [cytosol] + 0.229555 prot_Q8NQP2 [cytosol] + 0.346347 prot_Q8NQP1 [cytosol] + 0.324573 prot_Q8NQP0 [cytosol] => ADP [cytosol] + Glycerophosphoglycerol [cytosol] + H+ [cytosol] + Phosphate [cytosol]
   Genes: Cgl1383 and Cgl1384 and Cgl1385 and Cgl1386

30. sn-glycerol-3-phosphoethanolamine transport via ABC system
   ATP [cytosol] + sn-Glycero-3-phospho-1-inositol [extracellular space] + H2O [cytosol] + 0.483759 prot_Q8NQP3 [cytosol] + 0.443209 prot_Q8NQP2 [cytosol] + 0.668704 prot_Q8NQP1 [cytosol] + 0.626664 prot_Q8NQP0 [cytosol] => ADP [cytosol] + sn-Glycero-3-phospho-1-inositol [cytosol] + H+ [cytosol] + Phosphate [cytosol]
   Genes: Cgl1383 and Cgl1384 and Cgl1385 and Cgl1386

31. sn-glycerol-3-phosphoserine transport via ABC system
   ATP [cytosol] + Glycerophosphoserine [extracellular space] + H2O [cytosol] + 0.642478 prot_Q8NQP3 [cytosol] + 0.588624 prot_Q8NQP2 [cytosol] + 0.888103 prot_Q8NQP1 [cytosol] + 0.832269 prot_Q8NQP0 [cytosol] => ADP [cytosol] + Glycerophosphoserine [cytosol] + H+ [cytosol] + Phosphate [cytosol]
   Genes: Cgl1383 and Cgl1384 and Cgl1385 and Cgl1386

32. Glucose-6-phosphate transport via phosphate antiport
   D-Glucose 6-phosphate [extracellular space] + 2 Phosphate [cytosol] => D-Glucose 6-phosphate [cytosol] + 2 Phosphate [extracellular space]

33. Galactitol transport via PEP:Pyr PTS
   Galactitol [extracellular space] + Phosphoenolpyruvate [cytosol] + 0.000856716 prot_Q8NP83 [cytosol] => Galactitol 1-phosphate [cytosol] + Pyruvate [cytosol]
   Genes: Cgl1933

34. D-Glucosamine 6-phosphate transport via phosphate antiport
   D-Glucosamine 6-phosphate [extracellular space] + 2 Phosphate [cytosol] => D-Glucosamine 6-phosphate [cytosol] + 2 Phosphate [extracellular space]

35. D-glucosamine transport via PEP:Pyr PTS
   D-Glucosamine [extracellular space] + Phosphoenolpyruvate [cytosol] + 0.000856716 prot_Q8NP83 [cytosol] => D-Glucosamine 6-phosphate [cytosol] + Pyruvate [cytosol]
   Genes: Cgl1933

36. D-glucose transport via ABC system, EC 3.6.3.17
   ATP [cytosol] + D-Glucose [extracellular space] + H2O [cytosol] + 0.110205 prot_Q8NUA9 [cytosol] + 0.119422 prot_Q8NUA8 [cytosol] + 0.0893581 prot_Q8NUA7 [cytosol] => ADP [cytosol] + D-Glucose [cytosol] + H+ [cytosol] + Phosphate [cytosol]
   Genes: Cgl0030 and Cgl0031 and Cgl0032

37. D-glucose transport via PEP:Pyr PTS, EC 2.7.1.69
   D-Glucose [extracellular space] + Phosphoenolpyruvate [cytosol] + 0.463412 prot_Q8NLB2 [cytosol] => D-Glucose 6-phosphate [cytosol] + Pyruvate [cytosol]
   Genes: Cgl3036

38. L-glutamine transport via ABC system, EC 3.6.3.21
   ATP [cytosol] + L-Glutamine [extracellular space] + H2O [cytosol] => ADP [cytosol] + L-Glutamine [cytosol] + H+ [cytosol] + Phosphate [cytosol]

39. L-glutamate transport via ABC system, EC 3.6.3.21
   ATP [cytosol] + L-Glutamate [extracellular space] + H2O [cytosol] + 0.0911282 prot_P48243 [cytosol] + 0.108744 prot_P48242 [cytosol] + 0.0840235 prot_P48244 [cytosol] + 0.102556 prot_P48245 [cytosol] => ADP [cytosol] + L-Glutamate [cytosol] + H+ [cytosol] + Phosphate [cytosol]
   Genes: Cgl1951 and Cgl1950 and Cgl1952 and Cgl1953

40. Na+/glutamate symport
   L-Glutamate [extracellular space] + Sodium [extracellular space] => L-Glutamate [cytosol] + Sodium [cytosol]

41. Glyceraldehyde facilitated diffusion
   D-Glyceraldehyde [extracellular space] <=> D-Glyceraldehyde [cytosol]

42. sn-Glycerol 2-phosphate transport via ABC system
   ATP [cytosol] + Glycerol 2-phosphate [extracellular space] + H2O [cytosol] + 0.436479 prot_Q8NQP3 [cytosol] + 0.399892 prot_Q8NQP2 [cytosol] + 0.603349 prot_Q8NQP1 [cytosol] + 0.565417 prot_Q8NQP0 [cytosol] => ADP [cytosol] + Glycerol 2-phosphate [cytosol] + H+ [cytosol] + Phosphate [cytosol]
   Genes: Cgl1383 and Cgl1384 and Cgl1385 and Cgl1386

43. sn-Glycerol 3-phosphate transport via ABC system, EC 3.6.3.20
   ATP [cytosol] + Glycerol 3-phosphate [extracellular space] + H2O [cytosol] + 0.680391 prot_Q8NQP3 [cytosol] + 0.623359 prot_Q8NQP2 [cytosol] + 0.940509 prot_Q8NQP1 [cytosol] + 0.881381 prot_Q8NQP0 [cytosol] => ADP [cytosol] + Glycerol 3-phosphate [cytosol] + H+ [cytosol] + Phosphate [cytosol]
   Genes: Cgl1383 and Cgl1384 and Cgl1385 and Cgl1386

44. Glycerol-3-phosphate : phosphate antiporter
   Glycerol 3-phosphate [extracellular space] + Phosphate [cytosol] => Glycerol 3-phosphate [cytosol] + Phosphate [extracellular space]

45. guanosine transport in via proton symport
   Guanosine [extracellular space] + H+ [extracellular space] => Guanosine [cytosol] + H+ [cytosol]

46. guanine transport in via proton symport
   Guanine [extracellular space] + H+ [extracellular space] => Guanine [cytosol] + H+ [cytosol]

47. Guanine transport via diffusion
   Guanine [extracellular space] <=> Guanine [cytosol]

48. H2O transport via diffusion
   H2O [extracellular space] <=> H2O [cytosol]

49. h2s transport
   Hydrogen sulfide [cytosol] => Hydrogen sulfide [extracellular space]

50. hydrogen transport diffusion
   H2 [extracellular space] <=> H2 [cytosol]

51. L-homoserineserine efflux via proton symport
   H+ [extracellular space] + L-Homoserine [cytosol] => H+ [cytosol] + L-Homoserine [extracellular space]

52. inosine transport in via proton symport
   H+ [extracellular space] + Inosine [extracellular space] => H+ [cytosol] + Inosine [cytosol]

53. maltose transport via ABC system, EC 3.6.3.19
   ATP [cytosol] + H2O [cytosol] + Maltose [extracellular space] + 0.179848 prot_Q8NMV4 [cytosol] + 0.281883 prot_Q8NMV3 [cytosol] + 0.229819 prot_Q8NMV1 [cytosol] => ADP [cytosol] + H+ [cytosol] + Maltose [cytosol] + Phosphate [cytosol]
   Genes: Cgl2460 and Cgl2461 and Cgl2463

54. maltose transport via PEP:Pyr PTS
   Maltose [extracellular space] + Phosphoenolpyruvate [cytosol] + 0.000856716 prot_Q8NP83 [cytosol] => Maltose 6'-phosphate [cytosol] + Pyruvate [cytosol]
   Genes: Cgl1933

55. L-malate transport out via proton antiport
   H+ [extracellular space] + L-Malate [cytosol] => H+ [cytosol] + L-Malate [extracellular space]

56. Mannose-6-phosphate transport via phosphate antiport
   D-Mannose 6-phosphate [extracellular space] + 2 Phosphate [cytosol] => D-Mannose 6-phosphate [cytosol] + 2 Phosphate [extracellular space]

57. D-mannose transport via PEP:Pyr PTS, EC 2.7.1.69
   D-Mannose [extracellular space] + Phosphoenolpyruvate [cytosol] + 1.24183 prot_Q46072 [cytosol] => D-Mannose 6-phosphate [cytosol] + Pyruvate [cytosol]
   Genes: Cgl1360

58. L-methionine transport via ABC system
   ATP [cytosol] + H2O [cytosol] + L-Methionine [extracellular space] + 0.0478452 prot_Q8NSN3 [cytosol] + 0.0787711 prot_Q8NSN2 [cytosol] + 0.0639407 prot_Q8NSN1 [cytosol] => ADP [cytosol] + H+ [cytosol] + L-Methionine [cytosol] + Phosphate [cytosol]
   Genes: Cgl0635 and Cgl0636 and Cgl0637

59. mannitol transport via PEP:Pyr PTS, EC 2.7.1.69
   D-Mannitol [extracellular space] + Phosphoenolpyruvate [cytosol] + 2.01157 prot_Q8NLB2 [cytosol] => D-Mannitol 1-phosphate [cytosol] + Pyruvate [cytosol]
   Genes: Cgl3036

60. manganese (Mn+2) transport in via proton symport
   H+ [extracellular space] + Mn2+ [extracellular space] + 0.192236 prot_Q8NQG6 [cytosol] => H+ [cytosol] + Mn2+ [cytosol]
   Genes: Cgl1469

61. Nicotinic acid uptake
   Nicotinate [extracellular space] => Nicotinate [cytosol]

62. NMN transport via NMN glycohydrolase, EC 3.2.2.14
   H2O [cytosol] + NMN [extracellular space] => H+ [cytosol] + Nicotinamide [cytosol] + alpha-D-Ribose 5-phosphate [cytosol]

63. Orotate transport via proton symport (2 H)
   2 H+ [extracellular space] + Orotate [extracellular space] => 2 H+ [cytosol] + Orotate [cytosol]

64. Pantothenate sodium symporter
   Sodium [extracellular space] + (R)-Pantothenate [extracellular space] => Sodium [cytosol] + (R)-Pantothenate [cytosol]

65. L-Prolinylglycine (Pro-Gly) transport via ABC system
   ATP [cytosol] + H2O [cytosol] + L-Prolinylglycine [extracellular space] => ADP [cytosol] + H+ [cytosol] + Phosphate [cytosol] + L-Prolinylglycine [cytosol]

66. L-proline transport via ABC system
   ATP [cytosol] + H2O [cytosol] + L-Proline [extracellular space] + 10.854 prot_Q8NQL5 [cytosol] => ADP [cytosol] + H+ [cytosol] + Phosphate [cytosol] + L-Proline [cytosol]
   Genes: Cgl1419

67. Na+/Proline-L symporter
   Sodium [extracellular space] + L-Proline [extracellular space] + 0.542796 prot_Q79VH1 [cytosol] => Sodium [cytosol] + L-Proline [cytosol]
   Genes: Cgl1163

68. pyridoxal import
   Pyridoxal [extracellular space] => Pyridoxal [cytosol]

69. D-ribose transport via ABC system, EC 3.6.3.17
   ATP [cytosol] + H2O [cytosol] + D-Ribose [extracellular space] + 0.320088 prot_Q8NR12 [cytosol] + 0.189212 prot_Q8NR11 [cytosol] + 0.182892 prot_Q8NR10 [cytosol] => ADP [cytosol] + H+ [cytosol] + Phosphate [cytosol] + D-Ribose [cytosol]
   Genes: Cgl1252 and Cgl1253 and Cgl1254

70. D-sorbitol transport via PEP:Pyr PTS, EC 2.7.1.69
   Phosphoenolpyruvate [cytosol] + D-Sorbitol [extracellular space] + 0.423332 prot_Q8NLB2 [cytosol] => Pyruvate [cytosol] + D-Sorbitol 6-phosphate [cytosol]
   Genes: Cgl3036

71. shikimate transport in via proton symport
   H+ [extracellular space] + Shikimate [extracellular space] => H+ [cytosol] + Shikimate [cytosol]

72. PTS system, sucrose-specific IIA component, EC 2.7.1.69
   Phosphoenolpyruvate [cytosol] + Sucrose [extracellular space] + 2.35853 prot_Q8NLB2 [cytosol] => Pyruvate [cytosol] + Sucrose 6-phosphate [cytosol]
   Genes: Cgl3036

73. thymidine transport in via proton symport
   H+ [extracellular space] + Thymidine [extracellular space] => H+ [cytosol] + Thymidine [cytosol]

74. thiamine transport via ABC system
   ATP [cytosol] + H2O [cytosol] + Thiamin [extracellular space] + 0.598399 prot_Q8NRH1 [cytosol] + 1.38917 prot_Q8NRH0 [cytosol] + 0.791529 prot_Q8NRG9 [cytosol] => ADP [cytosol] + H+ [cytosol] + Phosphate [cytosol] + Thiamin [cytosol]
   Genes: Cgl1078 and Cgl1079 and Cgl1080

75. Urea transport via facilitate diffusion
   Urea [extracellular space] <=> Urea [cytosol]
   Genes: Cgl0090 and Cgl0087 and Cgl0088 and Cgl0089

76. uridine transport in via proton symport
   H+ [extracellular space] + Uridine [extracellular space] => H+ [cytosol] + Uridine [cytosol]

77. L-xylulose transport in via proton symport
   H+ [extracellular space] + L-Xylulose [extracellular space] + 0.00209684 prot_Q8NU35 [cytosol] => H+ [cytosol] + L-Xylulose [cytosol]
   Genes: Cgl0112

78. acetaldehyde reversible transport
   Acetaldehyde [extracellular space] => Acetaldehyde [cytosol]

79. acetaldehyde reversible transport (reversible)
   Acetaldehyde [cytosol] => Acetaldehyde [extracellular space]

80. acetate reversible transport via proton symport
   Acetate [extracellular space] + H+ [extracellular space] + 0.548747 prot_Q8NS49 [cytosol] => Acetate [cytosol] + H+ [cytosol]
   Genes: Cgl0833

81. acetate reversible transport via proton symport (reversible)
   Acetate [cytosol] + H+ [cytosol] + 0.548747 prot_Q8NS49 [cytosol] => Acetate [extracellular space] + H+ [extracellular space]
   Genes: Cgl0833

82. adenine transport via proton symport (reversible)
   Adenine [extracellular space] + H+ [extracellular space] => Adenine [cytosol] + H+ [cytosol]

83. adenine transport via proton symport (reversible) (reversible)
   Adenine [cytosol] + H+ [cytosol] => Adenine [extracellular space] + H+ [extracellular space]

84. 2-oxoglutarate reversible transport via symport
   2-Oxoglutarate [extracellular space] + H+ [extracellular space] => 2-Oxoglutarate [cytosol] + H+ [cytosol]

85. 2-oxoglutarate reversible transport via symport (reversible)
   2-Oxoglutarate [cytosol] + H+ [cytosol] => 2-Oxoglutarate [extracellular space] + H+ [extracellular space]

86. L-arabinose transport via ABC system, EC 3.6.3.17
   L-Arabinose [extracellular space] + ATP [cytosol] + H2O [cytosol] + 1.906 prot_Q8NTL8 [cytosol] + 1.47806 prot_Q8NTA0 [cytosol] => ADP [cytosol] + L-Arabinose [cytosol] + H+ [cytosol] + Phosphate [cytosol]
   Genes: Cgl0288 and Cgl0407

87. L-arabinose transport via proton antiport
   L-Arabinose [cytosol] + H+ [extracellular space] + 0.316726 prot_Q8NR11 [cytosol] => L-Arabinose [extracellular space] + H+ [cytosol]
   Genes: Cgl1253

88. arginine/ornithine antiporter
   L-Arginine [extracellular space] + Ornithine [cytosol] + 0.513887 prot_P35865 [cytosol] => L-Arginine [cytosol] + Ornithine [extracellular space]
   Genes: Cgl0968

89. arginine/ornithine antiporter (reversible)
   L-Arginine [cytosol] + Ornithine [extracellular space] + 0.513887 prot_P35865 [cytosol] => L-Arginine [extracellular space] + Ornithine [cytosol]
   Genes: Cgl0968

90. L-arginine transport via ABC system, EC 3.6.3.21
   L-Arginine [extracellular space] + ATP [cytosol] + H2O [cytosol] => ADP [cytosol] + L-Arginine [cytosol] + H+ [cytosol] + Phosphate [cytosol]

91. L-arginine transport out via proton antiport
   L-Arginine [cytosol] + H+ [extracellular space] => L-Arginine [extracellular space] + H+ [cytosol]

92. putrescine/ornithine antiporter
   Ornithine [cytosol] + Putrescine [extracellular space] => Ornithine [extracellular space] + Putrescine [cytosol]

93. ornithine transport via ABC system, EC 3.6.3.21
   ATP [cytosol] + H2O [cytosol] + Ornithine [extracellular space] => ADP [cytosol] + H+ [cytosol] + Ornithine [cytosol] + Phosphate [cytosol]

94. putrescine/ornithine antiporter (reversible)
   Ornithine [extracellular space] + Putrescine [cytosol] => Ornithine [cytosol] + Putrescine [extracellular space]

95. putrescine transport in via proton symport
   H+ [extracellular space] + Putrescine [extracellular space] => H+ [cytosol] + Putrescine [cytosol]

96. L-asparagine transport via ABC system
   L-Asparagine [extracellular space] + ATP [cytosol] + H2O [cytosol] => ADP [cytosol] + L-Asparagine [cytosol] + H+ [cytosol] + Phosphate [cytosol]

97. L-asparagine reversible transport via proton symport (reversible)
   L-Asparagine [cytosol] + H+ [cytosol] => L-Asparagine [extracellular space] + H+ [extracellular space]

98. L-asparagine reversible transport via proton symport
   L-Asparagine [extracellular space] + H+ [extracellular space] => L-Asparagine [cytosol] + H+ [cytosol]

99. citrate transport out via proton antiport
   Citrate [cytosol] + H+ [extracellular space] => Citrate [extracellular space] + H+ [cytosol]

100. Citrate transport via succinate antiport
   Citrate [extracellular space] + Succinate [cytosol] + 0.490075 prot_Q8NU72 [cytosol] => Citrate [cytosol] + Succinate [extracellular space]
   Genes: Cgl0067

101. succinate transport via proton symport (2 H)
   2 H+ [extracellular space] + Succinate [extracellular space] => 2 H+ [cytosol] + Succinate [cytosol]

102. succinate transport out via proton antiport
   H+ [extracellular space] + Succinate [cytosol] => H+ [cytosol] + Succinate [extracellular space]

103. Succintate transport via proton symport (3 H)
   3 H+ [extracellular space] + Succinate [extracellular space] => 3 H+ [cytosol] + Succinate [cytosol]

104. D-carnitine transport via ABC system
   ATP [cytosol] + D-Carnitine [extracellular space] + H2O [cytosol] => ADP [cytosol] + D-Carnitine [cytosol] + H+ [cytosol] + Phosphate [cytosol]

105. D-carnitine outward transport (H+ antiport) (reversible)
   D-Carnitine [cytosol] + H+ [cytosol] => D-Carnitine [extracellular space] + H+ [extracellular space]

106. D-carnitine outward transport (H+ antiport)
   D-Carnitine [extracellular space] + H+ [extracellular space] => D-Carnitine [cytosol] + H+ [cytosol]

107. L-carnitine/D-carnitine antiporter
   D-Carnitine [cytosol] + L-Carnitine [extracellular space] => D-Carnitine [extracellular space] + L-Carnitine [cytosol]

108. L-carnitine outward transport (H+ antiport) (reversible)
   L-Carnitine [cytosol] + H+ [cytosol] => L-Carnitine [extracellular space] + H+ [extracellular space]

109. L-carnitine transport via ABC system
   ATP [cytosol] + L-Carnitine [extracellular space] + H2O [cytosol] => ADP [cytosol] + L-Carnitine [cytosol] + H+ [cytosol] + Phosphate [cytosol]

110. L-carnitine outward transport (H+ antiport)
   L-Carnitine [extracellular space] + H+ [extracellular space] => L-Carnitine [cytosol] + H+ [cytosol]

111. crotonobetaine transport via ABC system
   ATP [cytosol] + crotonobetaine [extracellular space] + H2O [cytosol] => ADP [cytosol] + crotonobetaine [cytosol] + H+ [cytosol] + Phosphate [cytosol]

112. cronobetaine outward transport (H+ antiport) (reversible)
   crotonobetaine [cytosol] + H+ [cytosol] + 0.520077 prot_Q79VC4 [cytosol] => crotonobetaine [extracellular space] + H+ [extracellular space]
   Genes: Cgl3066

113. cronobetaine outward transport (H+ antiport)
   crotonobetaine [extracellular space] + H+ [extracellular space] + 0.520077 prot_Q79VC4 [cytosol] => crotonobetaine [cytosol] + H+ [cytosol]
   Genes: Cgl3066

114. L-cysteine export via ABC system, EC 3.6.3.21
   ATP [cytosol] + L-Cysteine [cytosol] + H2O [cytosol] => ADP [cytosol] + L-Cysteine [extracellular space] + H+ [cytosol] + Phosphate [cytosol]

115. L-cysteine uptake via ABC system, EC 3.6.3.21
   ATP [cytosol] + L-Cysteine [extracellular space] + H2O [cytosol] => ADP [cytosol] + L-Cysteine [cytosol] + H+ [cytosol] + Phosphate [cytosol]

116. L-cysteine export via facilitated transport
   L-Cysteine [cytosol] => L-Cysteine [extracellular space]

117. D-lactate transport via proton symport
   H+ [extracellular space] + D-Lactate [extracellular space] => H+ [cytosol] + D-Lactate [cytosol]

118. D-lactate transport via proton symport (reversible)
   H+ [cytosol] + D-Lactate [cytosol] => H+ [extracellular space] + D-Lactate [extracellular space]

119. D-fructuronate transport via proton symport, reversible
   D-Fructuronate [extracellular space] + H+ [extracellular space] + 0.45259 prot_Q79VC5 [cytosol] => D-Fructuronate [cytosol] + H+ [cytosol]
   Genes: Cgl2908

120. D-fructuronate transport via proton symport, reversible (reversible)
   D-Fructuronate [cytosol] + H+ [cytosol] + 0.45259 prot_Q79VC5 [cytosol] => D-Fructuronate [extracellular space] + H+ [extracellular space]
   Genes: Cgl2908

121. D-gluconate transport via proton symport, reversible
   D-Gluconate [extracellular space] + H+ [extracellular space] => D-Gluconate [cytosol] + H+ [cytosol]

122. D-gluconate transport via proton symport, reversible (reversible)
   D-Gluconate [cytosol] + H+ [cytosol] => D-Gluconate [extracellular space] + H+ [extracellular space]

123. D-glucuronate transport via proton symport, reversible
   D-Glucuronate [extracellular space] + H+ [extracellular space] => D-Glucuronate [cytosol] + H+ [cytosol]

124. D-glucuronate transport via proton symport, reversible (reversible)
   D-Glucuronate [cytosol] + H+ [cytosol] => D-Glucuronate [extracellular space] + H+ [extracellular space]

125. D-glycerate transport via proton symport, reversible
   (R)-Glycerate [extracellular space] + H+ [extracellular space] => (R)-Glycerate [cytosol] + H+ [cytosol]

126. D-glycerate transport via proton symport, reversible (reversible)
   (R)-Glycerate [cytosol] + H+ [cytosol] => (R)-Glycerate [extracellular space] + H+ [extracellular space]

127. glycerol transport via channel
   Glycerol [cytosol] => Glycerol [extracellular space]

128. glycerol transport via channel (reversible)
   Glycerol [extracellular space] => Glycerol [cytosol]

129. glutathione export via ABC system
   ATP [cytosol] + Reduced glutathione [cytosol] + H2O [cytosol] + 1.54487 prot_Q8NP32 [cytosol] + 1.33085 prot_Q8NN86 [cytosol] + 0.828852 prot_Q8NN85 [cytosol] + 0.705581 prot_Q8NN84 [cytosol] => ADP [cytosol] + Reduced glutathione [extracellular space] + H+ [cytosol] + Phosphate [cytosol]
   Genes: Cgl1993 and Cgl2320 and Cgl2321 and Cgl2322

130. Reduced glutathione via ABC system
   ATP [cytosol] + Reduced glutathione [extracellular space] + H2O [cytosol] => ADP [cytosol] + Reduced glutathione [cytosol] + H+ [cytosol] + Phosphate [cytosol]

131. L-histidine transport via ABC system, EC 3.6.3.21
   ATP [cytosol] + H2O [cytosol] + L-Histidine [extracellular space] => ADP [cytosol] + H+ [cytosol] + L-Histidine [cytosol] + Phosphate [cytosol]

132. L-histidine reversible transport via proton symport (reversible)
   H+ [cytosol] + L-Histidine [cytosol] => H+ [extracellular space] + L-Histidine [extracellular space]

133. L-histidine reversible transport via proton symport
   H+ [extracellular space] + L-Histidine [extracellular space] => H+ [cytosol] + L-Histidine [cytosol]

134. Hypoxanthine transport
   Hypoxanthine [extracellular space] => Hypoxanthine [cytosol]

135. Hypoxanthine transport (reversible)
   Hypoxanthine [cytosol] => Hypoxanthine [extracellular space]

136. L-isoleucine reversible transport via proton symport
   H+ [extracellular space] + L-Isoleucine [extracellular space] + 0.429584 prot_O06754 [cytosol] => H+ [cytosol] + L-Isoleucine [cytosol]
   Genes: Cgl2310

137. L-isoleucine reversible transport via proton symport (reversible)
   H+ [cytosol] + L-Isoleucine [cytosol] + 0.429584 prot_O06754 [cytosol] => H+ [extracellular space] + L-Isoleucine [extracellular space]
   Genes: Cgl2310

138. Indole transport via proton symport, irreversible
   H+ [cytosol] + Indole [cytosol] => H+ [extracellular space] + Indole [extracellular space]

139. Indole transport via proton symport, reversible
   H+ [extracellular space] + Indole [extracellular space] => H+ [cytosol] + Indole [cytosol]

140. Indole transport via proton symport, reversible (reversible)
   H+ [cytosol] + Indole [cytosol] => H+ [extracellular space] + Indole [extracellular space]

141. L-lysine transport via ABC system, EC 3.6.3.21
   ATP [cytosol] + H2O [cytosol] + L-Lysine [extracellular space] + 2.38459 prot_P94633 [cytosol] => ADP [cytosol] + H+ [cytosol] + L-Lysine [cytosol] + Phosphate [cytosol]
   Genes: Cgl1262

142. L-lysine transport in via proton symport (reversible)
   H+ [cytosol] + L-Lysine [cytosol] + 0.513887 prot_P35865 [cytosol] => H+ [extracellular space] + L-Lysine [extracellular space]
   Genes: Cgl0968

143. L-lysine transport in via proton symport
   H+ [extracellular space] + L-Lysine [extracellular space] + 0.513887 prot_P35865 [cytosol] => H+ [cytosol] + L-Lysine [cytosol]
   Genes: Cgl0968

144. L-lysine transport out via proton antiport
   H+ [extracellular space] + L-Lysine [cytosol] => H+ [cytosol] + L-Lysine [extracellular space]

145. L-lactate reversible transport via proton symport
   H+ [extracellular space] + L-Lactate [extracellular space] => H+ [cytosol] + L-Lactate [cytosol]

146. L-lactate reversible transport via proton symport (reversible)
   H+ [cytosol] + L-Lactate [cytosol] => H+ [extracellular space] + L-Lactate [extracellular space]

147. L-phenylalanine reversible transport via proton symport
   H+ [extracellular space] + L-Phenylalanine [extracellular space] => H+ [cytosol] + L-Phenylalanine [cytosol]

148. L-phenylalanine reversible transport via proton symport (reversible)
   H+ [cytosol] + L-Phenylalanine [cytosol] => H+ [extracellular space] + L-Phenylalanine [extracellular space]

149. spermidine transport via ABC system, EC 3.6.3.31
   ATP [cytosol] + H2O [cytosol] + Spermidine [extracellular space] + 1.00121 prot_Q8NT84 [cytosol] + 1.53806 prot_Q8NT83 [cytosol] + 0.985121 prot_Q8NT82 [cytosol] => ADP [cytosol] + H+ [cytosol] + Phosphate [cytosol] + Spermidine [cytosol]
   Genes: Cgl0426 and Cgl0427 and Cgl0428

150. spermidine transport out via proton antiport
   H+ [extracellular space] + Spermidine [cytosol] => H+ [cytosol] + Spermidine [extracellular space]

151. L-threonine transport via ABC system
   ATP [cytosol] + H2O [cytosol] + L-Threonine [extracellular space] => ADP [cytosol] + H+ [cytosol] + Phosphate [cytosol] + L-Threonine [cytosol]

152. L-threonine efflux transport via proton antiport
   H+ [extracellular space] + L-Threonine [cytosol] => H+ [cytosol] + L-Threonine [extracellular space]

153. L-tryptophan reversible transport via proton symport
   H+ [extracellular space] + L-Tryptophan [extracellular space] + 0.47209 prot_Q46065 [cytosol] => H+ [cytosol] + L-Tryptophan [cytosol]
   Genes: Cgl1107

154. L-tryptophan reversible transport via proton symport (reversible)
   H+ [cytosol] + L-Tryptophan [cytosol] + 0.47209 prot_Q46065 [cytosol] => H+ [extracellular space] + L-Tryptophan [extracellular space]
   Genes: Cgl1107

155. L-tyrosine reversible transport via proton symport
   H+ [extracellular space] + L-Tyrosine [extracellular space] => H+ [cytosol] + L-Tyrosine [cytosol]

156. L-tyrosine reversible transport via proton symport (reversible)
   H+ [cytosol] + L-Tyrosine [cytosol] => H+ [extracellular space] + L-Tyrosine [extracellular space]

157. L-valine reversible transport via proton symport
   H+ [extracellular space] + L-Valine [extracellular space] + 0.429584 prot_O06754 [cytosol] => H+ [cytosol] + L-Valine [cytosol]
   Genes: Cgl2310

158. L-valine reversible transport via proton symport (reversible)
   H+ [cytosol] + L-Valine [cytosol] + 0.429584 prot_O06754 [cytosol] => H+ [extracellular space] + L-Valine [extracellular space]
   Genes: Cgl2310

159. xanthine reversible transport
   Xanthine [extracellular space] => Xanthine [cytosol]

160. xanthine reversible transport (reversible)
   Xanthine [cytosol] => Xanthine [extracellular space]

161. Xanthosine transport via proton symport
   H+ [extracellular space] + Xanthosine [extracellular space] => H+ [cytosol] + Xanthosine [cytosol]

162. Xanthosine transport via proton symport (reversible)
   H+ [cytosol] + Xanthosine [cytosol] => H+ [extracellular space] + Xanthosine [extracellular space]

Genes: Cgl1027, Cgl3036, Cgl0833, Cgl0407, Cgl2470, Cgl0288, Cgl1253, Cgl0968, Cgl1933, Cgl0067, Cgl3066, Cgl0470, Cgl2908, Cgl2595, Cgl1383, Cgl1384, Cgl1385, Cgl1386, Cgl0030, Cgl0031, Cgl0032, Cgl1951, Cgl1950, Cgl1952, Cgl1953, Cgl1993, Cgl2320, Cgl2321, Cgl2322, Cgl2310, Cgl1262, Cgl2460, Cgl2461, Cgl2463, Cgl1360, Cgl0635, Cgl0636, Cgl0637, Cgl1469, Cgl1419, Cgl1163, Cgl1252, Cgl1254, Cgl0426, Cgl0427, Cgl0428, Cgl1078, Cgl1079, Cgl1080, Cgl1107, Cgl0090, Cgl0087, Cgl0088, Cgl0089, Cgl0112

Subsystem: Transport, Inner Membrane